Result_S_aureus_iSB619 (ankueken/SCC): Sterol Biosynthesis
Organism: Staphylococcus aureus subsp. aureus N315
14 reactions and 12 genes.

1. glutathione peroxidase (GTHP), EC 1.11.1.9
   2 Reduced glutathione + Hydrogen peroxide ⇌ Oxidized glutathione + 2 H2O  (cytosol)
   Genes: SA2414 or SA1146

2. Hydroxymethylglutaryl CoA reductase (ir) (HMGCOARi), EC 1.1.1.34
   2 H+ + Hydroxymethylglutaryl-CoA + 2 Nicotinamide adenine dinucleotide phosphate - reduced → Coenzyme A + (R)-Mevalonate + 2 Nicotinamide adenine dinucleotide phosphate  (cytosol)
   Genes: SA2333
   Note: NCD
made irreversible for S. aureus

3. mevalonate kinase (atp) (MEVK1), EC 2.7.1.36
   ATP + (R)-Mevalonate → (R)-5-Phosphomevalonate + ADP + H+  (cytosol)
   Genes: SA0547

4. phosphomevalonate kinase (PMEVK), EC 2.7.4.2
   (R)-5-Phosphomevalonate + ATP → (R)-5-Diphosphomevalonate + ADP  (cytosol)
   Genes: SA0549

5. diphosphomevalonate decarboxylase (DPMVD), EC 4.1.1.33
   (R)-5-Diphosphomevalonate + ATP → ADP + CO2 + Isopentenyl diphosphate + Phosphate  (cytosol)
   Genes: SA0548

6. dimethylallyltranstransferase (DMATT), EC 2.5.1.1
   Dimethylallyl diphosphate + Isopentenyl diphosphate → Geranyl diphosphate + Diphosphate  (cytosol)
   Genes: SA1352

7. geranyltranstransferase (GRTT), EC 2.5.1.10
   Geranyl diphosphate + Isopentenyl diphosphate → Farnesyl diphosphate + Diphosphate  (cytosol)
   Genes: SA1352

8. trans-hexaprenyltranstransferase (HEXTT), EC 2.5.1.30
   all-trans-Hexaprenyl diphosphate + Isopentenyl diphosphate → all-trans-Heptaprenyl diphosphate + Diphosphate  (cytosol)
   Genes: SA1302

9. isopentenyl-diphosphate D-isomerase (IPDDI), EC 5.3.3.2
   Isopentenyl diphosphate ⇌ Dimethylallyl diphosphate  (cytosol)
   Genes: SA2136

10. mevalonate kinase (ctp) (MEVK2), EC 2.7.1.36
   CTP + (R)-Mevalonate → (R)-5-Phosphomevalonate + CDP + H+  (cytosol)
   Genes: SA0547

11. mevalonate kinase (gtp) (MEVK3), EC 2.7.1.36
   GTP + (R)-Mevalonate → (R)-5-Phosphomevalonate + GDP + H+  (cytosol)
   Genes: SA0547

12. mevalonate kinase (utp) (MEVK4), EC 2.7.1.36
   (R)-Mevalonate + UTP → (R)-5-Phosphomevalonate + H+ + UDP  (cytosol)
   Genes: SA0547

13. 2-C-methyl-D-erythritol 4-phosphate cytidylyltransferase (MEPCT), EC 2.7.7.60
   2-C-methyl-D-erythritol 4-phosphate + CTP + H+ → 4-(cytidine 5'-diphospho)-2-C-methyl-D-erythritol + Diphosphate  (cytosol)
   Genes: SA0241 or SA0245

14. 4-(cytidine 5'-diphospho)-2-C-methyl-D-erythritol kinase (CDPMEK), EC 2.7.1.148
   4-(cytidine 5'-diphospho)-2-C-methyl-D-erythritol + ATP → 2-phospho-4-(cytidine 5'-diphospho)-2-C-methyl-D-erythritol + ADP + H+  (cytosol)
   Genes: SA0453

Genes: SA0453, SA1352, SA0548, SA2414, SA1146, SA1302, SA2333, SA2136, SA0241, SA0245, SA0547, SA0549